pyruvate fermentation to butanoate in an organism or community that the file does not name
Subsystem of filtered-Reactions.tbl (DriesClose/Validation-PaRMMoSaHN), a genome-scale metabolic model of an organism or community that the file does not name. It holds 24 reactions and 11 genes.

1. Acetyl-CoA:acetyl-CoA C-acetyltransferase (rxn00178_c0), EC 2.3.1.16, 2.3.1.9
   2 Acetyl-CoA <=> CoA + Acetoacetyl-CoA  (cytosol)
   Genes: HFBJIN_02335 or HFBJIN_18645
   KEGG R00238; MetaNetX MNXR95194

2. (S)-3-Hydroxybutanoyl-CoA:NAD+ oxidoreductase (rxn01451_c0), EC 1.1.1.35
   NAD + (S)-3-Hydroxybutyryl-CoA <=> H+ + NADH + Acetoacetyl-CoA  (cytosol)
   Genes: HFBJIN_01740
   KEGG R01975; MetaNetX MNXR100541

3. ATP:butanoate 1-phosphotransferase (rxn01236_c0), EC 2.7.2.14, 2.7.2.7
   ATP + Butyrate <=> ADP + Butanoylphosphate  (cytosol)
   Genes: HFBJIN_01215 or HFBJIN_20485 or HFBJIN_23415
   KEGG R01688; MetaNetX MNXR107122

4. butanoyl-CoA:phosphate butanoyltransferase (rxn00871_c0), EC 2.3.1.19
   Phosphate + Butyryl-CoA <=> CoA + Butanoylphosphate  (cytosol)
   Genes: HFBJIN_01210
   KEGG R01174; MetaNetX MNXR102390

5. (S)-3-Hydroxyhexadecanoyl-CoA:NAD+ oxidoreductase (rxn03239_c0), EC 1.1.1.35
   NAD + (S)-3-Hydroxyhexadecanoyl-CoA <=> H+ + NADH + 3-Oxopalmitoyl-CoA  (cytosol)
   Genes: HFBJIN_01740
   KEGG R04737; MetaNetX MNXR100548

6. (S)-3-Hydroxydodecanoyl-CoA:NAD+ oxidoreductase (rxn03242_c0), EC 1.1.1.35
   NAD + (S)-3-Hydroxydodecanoyl-CoA <=> H+ + NADH + 3-Oxododecanoyl-CoA  (cytosol)
   Genes: HFBJIN_01740
   KEGG R04741; MetaNetX MNXR100546

7. (S)-Hydroxydecanoyl-CoA:NAD+ oxidoreductase (rxn03244_c0), EC 1.1.1.35
   NAD + (S)-Hydroxydecanoyl-CoA <=> H+ + NADH + 3-Oxodecanoyl-CoA  (cytosol)
   Genes: HFBJIN_01740
   KEGG R04743; MetaNetX MNXR100545

8. (S)-Hydroxyoctanoyl-CoA:NAD+ oxidoreductase (rxn03246_c0), EC 1.1.1.35
   NAD + (S)-Hydroxyoctanoyl-CoA <=> H+ + NADH + 3-Oxooctanoyl-CoA  (cytosol)
   Genes: HFBJIN_01740
   KEGG R04745; MetaNetX MNXR100544

9. (S)-Hydroxyhexanoyl-CoA:NAD+ oxidoreductase (rxn03249_c0), EC 1.1.1.35
   NAD + (S)-Hydroxyhexanoyl-CoA <=> H+ + NADH + 3-Oxohexanoyl-CoA  (cytosol)
   Genes: HFBJIN_01740
   KEGG R04748; MetaNetX MNXR100543

10. butanoyl-CoA:acetyl-CoA C-butanoyltransferase (rxn00874_c0), EC 2.3.1.9, 2.3.1.16
   Acetyl-CoA + Butyryl-CoA <=> CoA + 3-Oxohexanoyl-CoA  (cytosol)
   Genes: HFBJIN_02335 or HFBJIN_18645
   KEGG R01177; MetaNetX MNXR95196

11. 3alpha,7alpha,24-trihydroxy-5beta-cholestanoyl-CoA:NAD+ oxidoreductase (rxn03287_c0), EC 1.1.1.35
   NAD + 3alpha,7alpha,24-Trihydroxy-5beta-cholestanoyl-CoA <=> H+ + NADH + 3alpha,7alpha-Dihydroxy-5beta-24-oxocholestanoyl-CoA  (cytosol)
   Genes: HFBJIN_01740
   KEGG R04810; MetaNetX MNXR109134

12. 3alpha,7alpha,12alpha,24-tetrahydroxy-5beta-cholestanoyl-CoA:NAD+ oxidoreductase (rxn03289_c0), EC 1.1.1.35
   NAD + 3alpha,7alpha,12alpha,24-Tetrahydroxy-5beta-cholestanoyl-CoA <=> H+ + NADH + 3alpha,7alpha,12alpha-Trihydroxy-5beta-24-oxocholestanoyl-CoA  (cytosol)
   Genes: HFBJIN_01740
   KEGG R04812; MetaNetX MNXR109136

13. 3alpha,7alpha,12alpha,24-tetrahydroxy-5beta-cholestanoyl-CoA:NAD+ oxidoreductase (rxn15495_c0), EC 1.1.1.35
   NAD + (24R,25R)-3alpha,7alpha,12alpha,24-Tetrahydroxy-5beta-cholestan-26- oyl-CoA <=> H+ + NADH + 3alpha,7alpha,12alpha-Trihydroxy-5beta-24-oxocholestanoyl-CoA  (cytosol)
   Genes: HFBJIN_01740

14. (3S)-3-Hydroxyacyl-CoA:NAD+ oxidoreductase (rxn03860_c0), EC 1.1.1.35
   NAD + (Hydroxymethylphenyl)succinyl-CoA <=> H+ + NADH + Benzoylsuccinyl-CoA  (cytosol)
   Genes: HFBJIN_01740
   KEGG R05575; MetaNetX MNXR109693

15. (S)-3-hydroxyacyl-CoA:NAD+ oxidoreductase (rxn04750_c0), EC 1.1.1.35
   H+ + NADH + 3-Oxoadipyl-CoA => NAD + (3S)-3-Hydroxyadipyl-CoA  (cytosol)
   Genes: HFBJIN_01740
   KEGG R06941; MetaNetX MNXR100555

16. (3S)-3-Hydroxyacyl-CoA:NAD+ oxidoreductase (rxn06037_c0), EC 1.1.1.35
   NAD + (S)-3-Hydroxyacyl-CoA <=> H+ + NADH + 3-Oxoacyl-CoA  (cytosol)
   Genes: HFBJIN_01740
   KEGG R01778; MetaNetX MNXR100551

17. (S)-3-Hydroxytetradecanoyl-CoA:NAD+ oxidoreductase (rxn06777_c0), EC 1.1.1.35
   H+ + NADH + 3-Oxotetradecanoyl-CoA => NAD + (S)-3-Hydroxytetradecanoyl-CoA  (cytosol)
   Genes: HFBJIN_01740
   KEGG R04739; MetaNetX MNXR100547

18. rxn07680 (rxn07680_c0), EC 1.1.1.35
   NAD + 3-Hydroxy-OPC8-CoA <=> H+ + NADH + 3-Oxo-OPC8-CoA  (cytosol)
   Genes: HFBJIN_01740
   KEGG R07890; MetaNetX MNXR111473

19. rxn07684 (rxn07684_c0), EC 1.1.1.35
   NAD + 3-Hydroxy-OPC6-CoA <=> H+ + NADH + 3-Oxo-OPC6-CoA  (cytosol)
   Genes: HFBJIN_01740
   KEGG R07894; MetaNetX MNXR111477

20. rxn07688 (rxn07688_c0), EC 1.1.1.35
   NAD + 3-Hydroxy-OPC4-CoA <=> H+ + NADH + 3-Oxo-OPC4-CoA  (cytosol)
   Genes: HFBJIN_01740
   KEGG R07898; MetaNetX MNXR111481

21. 3-hydroxy-5-methylhex-4-enoyl-CoA:NAD+ oxidoreductase (rxn07883_c0), EC 1.1.1.35
   NAD + 3-Hydroxy-5-methylhex-4-enoyl-CoA <=> H+ + NADH + 5-Methyl-3-oxo-4-hexenoyl-CoA  (cytosol)
   Genes: HFBJIN_01740
   KEGG R08094; MetaNetX MNXR111673

22. 3-hydroxyacyl-CoA dehydrogenase (3-oxooctadecanoyl-CoA) (rxn08700_c0), EC 1.1.1.35
   NAD + (S)-3-Hydroxyoctadecanoyl-CoA => H+ + NADH + 3-Oxostearoyl-CoA  (cytosol)
   Genes: HFBJIN_01740

23. 3-Hydroxy-2-methylpropanoate:NAD+ oxidoreductase (rxn15510_c0), EC 1.1.1.35
   NAD + (2R)-3-hydroxy-2-methylpropanoate <=> H+ + NADH + (2S)-2-methyl-3-oxopropanoate  (cytosol)
   Genes: HFBJIN_01740

24. Butyryl-CoA dehydrogenase (Etf complex) (rxn90001_c0), EC 1.3.1.109
   2 NADH + Crotonyl-CoA + 2 Oxidizedferredoxin => 2 NAD + Butyryl-CoA + 2 Reducedferredoxin  (cytosol)
   Genes: HFBJIN_01670 or HFBJIN_01735 or HFBJIN_10570 or HFBJIN_14935